One subsystem of filtered-Reactions.tbl (DriesClose/Validation-PaRMMoSaHN), a genome-scale metabolic model of an organism or community that the file does not name: 6 reactions and 3 genes.

1. UDPglucose 4-epimerase, EC 5.1.3.2
   UDP-glucose <-> UDP-galactose  (cytosol)
   Genes: KDHFCO_11600

2. UDPglucose:alpha-D-galactose-1-phosphate uridylyltransferase, EC 2.7.7.12
   UDP-glucose + D-Galactose 1-phosphate <-> Glucose-1-phosphate + UDP-galactose  (cytosol)
   Genes: KDHFCO_11605

3. UDP-N-acetyl-D-glucosamine 4-epimerase, EC 5.1.3.2
   UDP-N-acetylglucosamine <-> UDP-N-acetyl-D-galactosamine  (cytosol)
   Genes: KDHFCO_11600

4. ATP:D-galactose 1-phosphotransferase, EC 2.7.1.6
   ATP + Galactose -> H+ + ADP + D-Galactose 1-phosphate  (cytosol)
   Genes: KDHFCO_11610

5. dTDPglucose 4-epimerase, EC 5.1.3.2
   dTDPglucose <-> dTDP-galactose  (cytosol)
   Genes: KDHFCO_11600

6. ATP:D-galactose 1-phosphotransferase, EC 2.7.1.6
   ATP + beta D-Galactose -> H+ + ADP + D-Galactose 1-phosphate  (cytosol)
   Genes: KDHFCO_11610

Genes: KDHFCO_11600, KDHFCO_11605, KDHFCO_11610

Subsystem: D-galactose degradation I (Leloir pathway)